One subsystem of 154046.226 (emmamglass/ProbioticsAndWomensHealth), a genome-scale metabolic model of Hungatella hathewayi: 27 reactions and 47 genes.
The model file names no subsystems; reactions are grouped by the subsystem or pathway that their identifiers have in BiGG, VMH, KEGG or MetaCyc, so a group may be only a fragment of its pathway.
The model names genes by KEGG entries, such as cfh:C1707_21795. These are probably homologs, not this organism's own genes.

1. D-Serine Ammonia-Lyase, EC 4.3.1.18
   D-Serine → NH3 + Pyruvate  (cytosol)
   Genes: cfh:C1707_21795

2. L-O-Phosphoserine phosphohydrolase, EC 3.1.3.3
   phosphoserine + H2O → L-Serine + Phosphate  (cytosol)
   Genes: hmo:HM1_2405 or crs:FQB35_07235 or obj:EIO64_02585

3. L-Serine Ammonia-Lyase, EC 4.2.1.13, 4.3.1.17, 4.3.1.19
   L-Serine → NH3 + Pyruvate  (cytosol)
   Genes: fpr:FP2_25680 or fpr:FP2_25670 or csh:Closa_1922

4. Tryptophan Synthase, EC 4.2.1.20
   L-Serine + Indoleglycerol phosphate ⇌ H2O + L-Tryptophan + Glyceraldehyde3-phosphate  (cytosol)
   Genes: cbol:CGC65_30345 or csh:Closa_3626 or csh:Closa_3625

5. 5,10-Methylenetetrahydrofolate:glycine hydroxymethyltransferase, EC 2.1.2.1
   L-Serine + Tetrahydrofolate ⇌ H2O + Glycine + 5-10-Methylenetetrahydrofolate  (cytosol)
   Genes: fnc:HMPREF0946_01282 or csh:Closa_0655

6. Glycine-Cleavage Complex (Lipoylprotein), Mitochondrial, EC 1.4.4.2
   Lipoylprotein + Glycine + H+ ⇌ S-Aminomethyldihydrolipoylprotein + CO2  (cytosol)
   Genes: cbol:CGC65_29380 or ckl:CKL_1772

7. S-Aminomethyldihydrolipoylprotein:(6S)-Tetrahydrofolate Aminomethyltransferase (Ammonia-Forming), EC 2.1.2.10
   Tetrahydrofolate + S-Aminomethyldihydrolipoylprotein ⇌ NH3 + 5-10-Methylenetetrahydrofolate + Dihydrolipolprotein  (cytosol)
   Genes: cbol:CGC65_29395

8. dihydrolipoylprotein:NAD+ oxidoreductase, EC 1.8.1.4
   Dihydrolipolprotein + NAD ⇌ NADH + H+ + Lipoylprotein  (cytosol)
   Genes: csh:Closa_2861 or cbol:CGC65_29370

9. Rxn0-5234.M.Chlamyexp.L-Allo-Threonine, EC 4.1.2.48, 4.1.2.49, 4.1.2.5
   L-Allothreonine ⇌ Glycine + Acetaldehyde  (cytosol)
   Genes: csh:Closa_0799

10. Threonine Aldolase, EC 4.1.2.5
   L-Threonine ⇌ Glycine + Acetaldehyde  (cytosol)
   Genes: csh:Closa_0799

11. Acetyl-Coa:Glycine C-Acetyltransferase, EC 2.3.1.29
   Acetyl-CoA + Glycine ⇌ CoA + L-2-Amino-acetoacetate  (cytosol)
   Genes: ruk:A4V00_02600

12. L-Threonine:NAD+ oxidoreductase, EC 1.1.1.103
   NAD + L-Threonine ⇌ L-2-Amino-acetoacetate + NADH + H+  (cytosol)
   Genes: csci:HDCHBGLK_00190

13. D-Glycerate Dehydrogenase, EC 1.1.1.26, 1.1.1.29, 1.1.1.81
   Glycerate + NAD ⇌ Hydroxypyruvate + NADH + H+  (cytosol)
   Genes: clj:CLJU_c33430 or lacy:A4V08_19455 or csh:Closa_3241

14. Homoserine Dehydrogenase, EC 1.1.1.3
   NAD + L-Homoserine ⇌ L-Aspartate4-semialdehyde + NADH + H+  (cytosol)
   Genes: csh:Closa_0617

15. Homoserine Dehydrogenase, EC 1.1.1.3
   NADP + L-Homoserine ⇌ NADPH + H+ + L-Aspartate4-semialdehyde  (cytosol)
   Genes: csh:Closa_0617

16. Aspartate-Semialdehyde Dehydrogenase, EC 1.2.1.11
   NADPH + H+ + 4-Phospho-L-aspartate ⇌ NADP + Phosphate + L-Aspartate4-semialdehyde  (cytosol)
   Genes: csh:Closa_1872 or kci:CKCE_0405 or nme:NMB2079

17. L-2,4-diaminobutyrate:2-oxoglutarate 4-aminotransferase, EC 2.6.1.-, 2.6.1.76
   L-Glutamate + L-Aspartate4-semialdehyde ⇌ 2-Oxoglutarate + L-2,4-Diaminobutyrate  (cytosol)
   Genes: masy:DPH57_09155 or mmob:F6R98_00885

18. 3Php Transaminase, EC 2.6.1.52
   2-Oxoglutarate + phosphoserine ⇌ 3-Phosphonooxypyruvate + L-Glutamate  (cytosol)
   Genes: csh:Closa_3654

19. Phosphoglycerate Dehydrogenase, EC 1.1.1.95
   NAD + 3-Phosphoglycerate ⇌ NADH + H+ + 3-Phosphonooxypyruvate  (cytosol)
   Genes: capr:EQM14_01135 or csh:Closa_3653

20. N2-acetyl-L-2,4-diaminobutanoate amidohydrolase, EC 3.5.1.-, 3.5.1.125
   (2S)-2-acetamido-4-aminobutanoate + H2O ⇌ Acetate + L-2,4-Diaminobutyrate  (cytosol)
   Genes: mci:Mesci_5716

21. Aspartate Kinase, EC 2.7.2.4
   ATP + L-Aspartate ⇌ 4-Phospho-L-aspartate + ADP  (cytosol)
   Genes: csh:Closa_0940 or csh:Closa_0618

22. Cystathionine gamma-lyase, EC 4.4.1.1
   Cystathionine + H2O → NH3 + L-Cysteine + 2-Oxobutyrate  (cytosol)
   Genes: tlt:OCC_05686

23. O-Phospho-L-homoserine phospho-lyase (adding water), EC 4.2.3.1, 4.2.99.2
   O-Phospho-L-homoserine + H2O → L-Threonine + Phosphate  (cytosol)
   Genes: tsl:A3L11_05310 or csh:Closa_0463 or tba:TERMP_02170

24. L-serine dehydratase, EC 4.3.1.19
   L-Threonine → NH3 + 2-Oxobutyrate  (cytosol)
   Genes: csh:Closa_1922

25. Creatine amidinohydrolase, EC 3.5.3.3
   Creatine + H2O → Sarcosine + Urea  (cytosol)
   Genes: djj:COP05_06865 or apm:HIMB5_00002710

26. SARCOX-RXN, EC 1.5.3.1
   H2O + O2 + Sarcosine → H2O2 + Glycine + Formaldehyde  (cytosol)
   Genes: ctc:CTC_02435

27. R09800, EC 3.5.4.44
   Ectoine + H2O ⇌ (2S)-2-acetamido-4-aminobutanoate  (cytosol)
   Genes: htq:FRZ44_08400 or txi:TH3_02590 or keb:GXN75_13265 or nbg:DV706_10725 or dalk:DSCA_33490

Subsystem: Glycine, serine and threonine metabolism